SRR9206349.asm1 (Gibbons-Lab/2021_microbiome_course_data): Transport, Inner Membrane (part 1 of 2)
Organism: an organism or community that the file does not name
222 reactions and 84 genes.
The model file names no subsystems; reactions are grouped by the subsystem or pathway that their identifiers have in BiGG, VMH, KEGG or MetaCyc, so a group may be only a fragment of its pathway.

- 1,2-Diacyl-sn-glycerol (didodecanoyl, n-C12:0) [periplasm] → 1,2-Diacyl-sn-glycerol (didodecanoyl, n-C12:0) [cytosol]. 1,2 diacylglycerol transport via flipping (periplasm to cytoplasm, n-C12:0), no gene assigned.
- 1,2-Diacyl-sn-glycerol (ditetradecanoyl, n-C14:0) [periplasm] → 1,2-Diacyl-sn-glycerol (ditetradecanoyl, n-C14:0) [cytosol]. 1,2 diacylglycerol transport via flipping (periplasm to cytoplasm, n-C14:0), no gene assigned.
- 1,2-Diacyl-sn-glycerol (ditetradec-7-enoyl, n-C14:1) [periplasm] → 1,2-Diacyl-sn-glycerol (ditetradec-7-enoyl, n-C14:1) [cytosol]. 1,2 diacylglycerol transport via flipping (periplasm to cytoplasm, n-C14:1), no gene assigned.
- 1,2-Diacyl-sn-glycerol (dihexadecanoyl, n-C16:0) [periplasm] → 1,2-Diacyl-sn-glycerol (dihexadecanoyl, n-C16:0) [cytosol]. 1,2 diacylglycerol transport via flipping (periplasm to cytoplasm, n-C16:0), no gene assigned.
- 1,2-Diacyl-sn-glycerol (dihexadec-9-enoyl, n-C16:1) [periplasm] → 1,2-Diacyl-sn-glycerol (dihexadec-9-enoyl, n-C16:1) [cytosol]. 1,2 diacylglycerol transport via flipping (periplasm to cytoplasm, n-C16:1), no gene assigned.
- 1,2-Diacyl-sn-glycerol (dioctadecanoyl, n-C18:0) [periplasm] → 1,2-Diacyl-sn-glycerol (dioctadecanoyl, n-C18:0) [cytosol]. 1,2 diacylglycerol transport via flipping (periplasm to cytoplasm, n-C18:0), no gene assigned.
- 1,2-Diacyl-sn-glycerol (dioctadec-11-enoyl, n-C18:1) [periplasm] → 1,2-Diacyl-sn-glycerol (dioctadec-11-enoyl, n-C18:1) [cytosol]. 1,2 diacylglycerol transport via flipping (periplasm to cytoplasm, n-C18:1), no gene assigned.
- (R)-Propane-1,2-diol [periplasm] ⇌ (R)-Propane-1,2-diol [cytosol]. (R)-Propane-1,2-diol facilitated transport (periplasm), encoded by k141_113_1.
- (S)-Propane-1,2-diol [periplasm] ⇌ (S)-Propane-1,2-diol [cytosol]. (S)-Propane-1,2-diol facilitated transport (periplasm), encoded by k141_113_1.
- 2,5-diketo-D-gluconate [periplasm] + H+ [periplasm] → 2,5-diketo-D-gluconate [cytosol] + H+ [cytosol]. 2 5 diketo D gluconate transport via proton symport  reversible  periplasm, no gene assigned.
- 2-Acyl-sn-glycero-3-phosphoethanolamine (n-C12:0) [periplasm] → 2-Acyl-sn-glycero-3-phosphoethanolamine (n-C12:0) [cytosol]. 2-Acyl-sn-glycero-3-phosphoethanolamine (n-C12:0) transporter via facilitated diffusion (periplasm), no gene assigned.
- 2-Acyl-sn-glycero-3-phosphoethanolamine (n-C14:0) [periplasm] → 2-Acyl-sn-glycero-3-phosphoethanolamine (n-C14:0) [cytosol]. 2-Acyl-sn-glycero-3-phosphoethanolamine (n-C14:0) transporter via facilitated diffusion (periplasm), no gene assigned.
- 2-Acyl-sn-glycero-3-phosphoethanolamine (n-C14:1) [periplasm] → 2-Acyl-sn-glycero-3-phosphoethanolamine (n-C14:1) [cytosol]. 2-Acyl-sn-glycero-3-phosphoethanolamine (n-C14:1) transporter via facilitated diffusion (periplasm), no gene assigned.
- 2-Acyl-sn-glycero-3-phosphoethanolamine (n-C16:1) [periplasm] → 2-Acyl-sn-glycero-3-phosphoethanolamine (n-C16:1) [cytosol]. 2-Acyl-sn-glycero-3-phosphoethanolamine (n-C16:1) transporter via facilitated diffusion (periplasm), no gene assigned.
- 2-Acyl-sn-glycero-3-phosphoethanolamine (n-C18:0) [periplasm] → 2-Acyl-sn-glycero-3-phosphoethanolamine (n-C18:0) [cytosol]. 2-Acyl-sn-glycero-3-phosphoethanolamine (n-C18:0) transporter via facilitated diffusion (periplasm), no gene assigned.
- 2-Acyl-sn-glycero-3-phosphoethanolamine (n-C18:1) [periplasm] → 2-Acyl-sn-glycero-3-phosphoethanolamine (n-C18:1) [cytosol]. 2-Acyl-sn-glycero-3-phosphoethanolamine (n-C18:1) transporter via facilitated diffusion (periplasm), no gene assigned.
- 2-Acyl-sn-glycero-3-phosphoglycerol (n-C12:0) [periplasm] → 2-Acyl-sn-glycero-3-phosphoglycerol (n-C12:0) [cytosol]. 2-Acyl-sn-glycero-3-phosphoglycerol (n-C12:0) transporter via facilitated diffusion (periplasm), no gene assigned.
- 2-Acyl-sn-glycero-3-phosphoglycerol (n-C14:1) [periplasm] → 2-Acyl-sn-glycero-3-phosphoglycerol (n-C14:1) [cytosol]. 2-Acyl-sn-glycero-3-phosphoglycerol (n-C14:1) transporter via facilitated diffusion (periplasm), no gene assigned.
- 2-Acyl-sn-glycero-3-phosphoglycerol (n-C16:0) [periplasm] → 2-Acyl-sn-glycero-3-phosphoglycerol (n-C16:0) [cytosol]. 2-Acyl-sn-glycero-3-phosphoglycerol (n-C16:0) transporter via facilitated diffusion (periplasm), no gene assigned.
- 2-Acyl-sn-glycero-3-phosphoglycerol (n-C16:1) [periplasm] → 2-Acyl-sn-glycero-3-phosphoglycerol (n-C16:1) [cytosol]. 2-Acyl-sn-glycero-3-phosphoglycerol (n-C16:1) transporter via facilitated diffusion (periplasm), no gene assigned.
- 2-Acyl-sn-glycero-3-phosphoglycerol (n-C18:1) [periplasm] → 2-Acyl-sn-glycero-3-phosphoglycerol (n-C18:1) [cytosol]. 2-Acyl-sn-glycero-3-phosphoglycerol (n-C18:1) transporter via facilitated diffusion (periplasm), no gene assigned.
- 2-Dehydro-D-gluconate [periplasm] + H+ [periplasm] → 2-Dehydro-D-gluconate [cytosol] + H+ [cytosol]. 2 ketogluconate transporter, no gene assigned.
- 4 Oxopentanoate [periplasm] + Sodium [periplasm] → 4 Oxopentanoate [cytosol] + Sodium [cytosol]. 4 Oxopentanoate transport via Na symport, no gene assigned.
- Acetaldehyde [periplasm] ⇌ Acetaldehyde [cytosol]. Acetaldehyde reversible transport (periplasm), spontaneous (no gene).
- N-Acetyl-D-glucosamine [periplasm] + Phosphoenolpyruvate [cytosol] → N-Acetyl-D-glucosamine 6-phosphate [cytosol] + Pyruvate [cytosol]. N-Acetyl-D-glucosamine transport via PEP:Pyr PTS  (periplasm), encoded by k141_90_16.
- Adenine [periplasm] + H+ [periplasm] → Adenine [cytosol] + H+ [cytosol]. Adenine transport via proton symport (reversible) (periplasm), encoded by k141_110_61.
- Adenosine [periplasm] + H+ [periplasm] → Adenosine [cytosol] + H+ [cytosol]. Adenosine transport in via proton symport (periplasm), encoded by k141_119_67.
- 2-Aminoethylphosphonate [periplasm] + ATP [cytosol] + H2O [cytosol] → 2-Aminoethylphosphonate [cytosol] + ADP [cytosol] + H+ [cytosol] + Phosphate [cytosol]. AEP transport via ABC system periplasm, encoded by k141_46_28 or k141_86_7.
- D-Alanyl-D-alanine [periplasm] + ATP [cytosol] + H2O [cytosol] → ADP [cytosol] + D-Alanyl-D-alanine [cytosol] + H+ [cytosol] + Phosphate [cytosol]. D-alanyl-D-alanine (DalaDala) transport via ABC system (periplasm), encoded by k141_86_7.
- L-Alanine [periplasm] + ATP [cytosol] + H2O [cytosol] → ADP [cytosol] + L-Alanine [cytosol] + H+ [cytosol] + Phosphate [cytosol]. L-alanine transport via ABC system (periplasm), encoded by k141_179_29 or k141_19_12 or (k141_153_25 and k141_179_29).
- L-Alanine [periplasm] + H+ [periplasm] → L-Alanine [cytosol] + H+ [cytosol]. L-alanine transport in via proton symport (periplasm), encoded by k141_110_4.
- L-Alanine [periplasm] + Sodium [periplasm] → L-Alanine [cytosol] + Sodium [cytosol]. L-alanine transport in via sodium symport (periplasm), encoded by k141_110_64.
- Ampicillin [periplasm] → Ampicillin [cytosol]. Ampicilin transport  periplasm, no gene assigned.
- L-Arginine [periplasm] + ATP [cytosol] + H2O [cytosol] → ADP [cytosol] + L-Arginine [cytosol] + H+ [cytosol] + Phosphate [cytosol]. L-arginine transport via ABC system (periplasm) (EC 3.6.3.21), encoded by k141_145_52 or k141_44_17.
- L-Aspartate [periplasm] + ATP [cytosol] + H2O [cytosol] → ADP [cytosol] + L-Aspartate [cytosol] + H+ [cytosol] + Phosphate [cytosol]. L-aspartate transport via ABC system (periplasm) (EC 3.6.3.21), encoded by k141_148_23 or k141_179_27 or k141_44_17 or k141_85_69.
- L-Aspartate [periplasm] ⇌ L-Aspartate [cytosol]. L-aspartate uptake via facillitated diffusion, encoded by k141_107_12.
- L-Aspartate [periplasm] + Succinate [cytosol] ⇌ L-Aspartate [cytosol] + Succinate [periplasm]. Succinate:aspartate antiporter (periplasm), encoded by k141_58_19.
- Succinate [periplasm] ⇌ Succinate [cytosol]. Succinate transport via diffusion in (periplasm), encoded by k141_107_12.
- Fumarate [periplasm] + Succinate [cytosol] ⇌ Fumarate [cytosol] + Succinate [periplasm]. Succinate:fumarate antiporter (periplasm), encoded by k141_58_19.
- Fumarate [periplasm] ⇌ Fumarate [cytosol]. Fumarate transport via diffusion in (periplasm), encoded by k141_107_12.
- 3 H+ [periplasm] + Succinate [periplasm] → 3 H+ [cytosol] + Succinate [cytosol]. Succintate transport via proton symport (3 H) (periplasm), encoded by k141_58_19.
- L-Malate [periplasm] + Succinate [cytosol] ⇌ L-Malate [cytosol] + Succinate [periplasm]. Succinate:malate antiporter (periplasm), encoded by k141_58_19.
- Succinate [cytosol] + D-tartrate [periplasm] ⇌ Succinate [periplasm] + D-tartrate [cytosol]. Succinate:D-tartrate antiporter (periplasm), encoded by k141_58_19.
- D-tartrate [periplasm] ⇌ D-tartrate [cytosol]. D Tartrate facilitated transport periplasm, encoded by k141_50_54.
- L-Aspartate [periplasm] + 3 H+ [periplasm] → L-Aspartate [cytosol] + 3 H+ [cytosol]. L-asparate transport via proton symport (3 H) (periplasm), encoded by k141_58_19.
- L-Aspartate [periplasm] + H+ [periplasm] → L-Aspartate [cytosol] + H+ [cytosol]. L-aspartate transport in via proton symport (periplasm), encoded by k141_81_74.
- ATP [cytosol] + H2O [cytosol] + Bicarbonate [periplasm] → ADP [cytosol] + H+ [cytosol] + Bicarbonate [cytosol] + Phosphate [cytosol]. Bicarbonate transport via ABC system (periplasm), encoded by k141_145_157.
- ATP [cytosol] + Calcium [periplasm] + H2O [cytosol] → ADP [cytosol] + Calcium [cytosol] + H+ [cytosol] + Phosphate [cytosol]. Calcium transport via ABC system (periplasm) (EC 3.6.3.8), encoded by k141_168_9 or k141_44_48.
- ATP [cytosol] + Cys Gly [periplasm] + H2O [cytosol] → ADP [cytosol] + Cys Gly [cytosol] + H+ [cytosol] + Phosphate [cytosol]. L-Cysteinylglycine (Cys-Gly) transport via ABC system (periplasm), encoded by k141_86_7.
- ATP [cytosol] + Choline [periplasm] + H2O [cytosol] → ADP [cytosol] + Choline [cytosol] + H+ [cytosol] + Phosphate [cytosol]. Choline transport via ABC system (periplasm), encoded by k141_55_9 or (k141_55_8 and k141_55_9).
- Chloramphenicol [periplasm] → Chloramphenicol [cytosol]. Chloramphenicol transport via diffusion  periplasm to cytosol, no gene assigned.
- CO2 [periplasm] ⇌ CO2 [cytosol]. CO2 transporter via diffusion (periplasm), spontaneous (no gene).
- ATP [cytosol] + L-Carnitine [periplasm] + H2O [cytosol] → ADP [cytosol] + L-Carnitine [cytosol] + H+ [cytosol] + Phosphate [cytosol]. L-carnitine transport via ABC system (periplasm), encoded by k141_55_9 or (k141_55_8 and k141_55_9).
- ATP [cytosol] + Crotonobetaine [periplasm] + H2O [cytosol] → ADP [cytosol] + Crotonobetaine [cytosol] + H+ [cytosol] + Phosphate [cytosol]. Crotonobetaine transport via ABC system (periplasm), encoded by k141_55_8 and k141_55_9.
- Crotonobetaine [periplasm] + H+ [periplasm] ⇌ Crotonobetaine [cytosol] + H+ [cytosol]. Cronobetaine outward transport (H+ antiport), no gene assigned.
- ATP [cytosol] + Copper [periplasm] + H2O [cytosol] → ADP [cytosol] + Copper [cytosol] + H+ [cytosol] + Phosphate [cytosol]. Copper transport via ABC system (periplasm) (EC 3.6.3.4), encoded by k141_146_25 or k141_81_156.
- Cytidine [periplasm] + H+ [periplasm] → Cytidine [cytosol] + H+ [cytosol]. Cytidine transport in via proton symport (periplasm), encoded by k141_119_67.
- Carbon monoxide [periplasm] ⇌ Carbon monoxide [cytosol]. Co transport via diffusion (periplasm to cytosol), spontaneous (no gene).
- Deoxyadenosine [periplasm] + H+ [periplasm] → Deoxyadenosine [cytosol] + H+ [cytosol]. Deoxyadenosine transport in via proton symport (periplasm), encoded by k141_119_67.
- D-Alanine [periplasm] + ATP [cytosol] + H2O [cytosol] → ADP [cytosol] + D-Alanine [cytosol] + H+ [cytosol] + Phosphate [cytosol]. D-alanine transport via ABC peptide transporter, encoded by k141_164_43.
- Deoxycytidine [periplasm] + H+ [periplasm] → Deoxycytidine [cytosol] + H+ [cytosol]. Deoxycytidine transport in via proton symport (periplasm), encoded by k141_119_67.
- Deoxyguanosine [periplasm] + H+ [periplasm] → Deoxyguanosine [cytosol] + H+ [cytosol]. Deoxyguanosine transport in via proton symport (periplasm), encoded by k141_119_67.
- Deoxyinosine [periplasm] + H+ [periplasm] → Deoxyinosine [cytosol] + H+ [cytosol]. Deoxyinosine transport in via proton symport (periplasm), encoded by k141_119_67.
- Deoxyribose [periplasm] + H+ [periplasm] → Deoxyribose [cytosol] + H+ [cytosol]. Deoxy D ribose transport via proton symport periplasm, encoded by k141_29_26.
- Deoxyuridine [periplasm] + H+ [periplasm] → Deoxyuridine [cytosol] + H+ [cytosol]. Deoxyuridine transport in via proton symport (periplasm), encoded by k141_119_67.
- 1-deoxy-D-xylulose [periplasm] + H+ [periplasm] → 1-deoxy-D-xylulose [cytosol] + H+ [cytosol]. 1-deoxy-d-xyluose transport, no gene assigned.
- H+ [periplasm] + D-Lactate [periplasm] → H+ [cytosol] + D-Lactate [cytosol]. D-lactate transport via proton symport (periplasm), encoded by k141_145_31.
- Ethanol [periplasm] ⇌ Ethanol [cytosol]. Ethanol reversible transport via diffusion (periplasm), spontaneous (no gene).
- ATP [cytosol] + Butyrate (n-C4:0) [periplasm] + CoA [cytosol] + H+ [periplasm] → AMP [cytosol] + Butanoyl-CoA [cytosol] + H+ [cytosol] + Diphosphate [cytosol]. Fatty-acid--CoA ligase (butanoate transport via vectoral Co-A coupling), encoded by k141_113_21.
- 3-Methylbutanoic acid [periplasm] + ATP [cytosol] + CoA [cytosol] + H+ [periplasm] → AMP [cytosol] + H+ [cytosol] + Isovaleryl-CoA [cytosol] + Diphosphate [cytosol]. Fatty-acid--CoA ligase (isovalerate transport via vectoral Co-A coupling), encoded by k141_113_21.
- ATP [cytosol] + CoA [cytosol] + H+ [periplasm] + Pentanoate [periplasm] → AMP [cytosol] + H+ [cytosol] + Diphosphate [cytosol] + Pentanoyl-CoA [cytosol]. Fatty-acid--CoA ligase (pentanoate / valerate transport via vectoral Co-A coupling), encoded by k141_113_21 or k141_120_21 or k141_157_193.
- Formaldehyde [periplasm] ⇌ Formaldehyde [cytosol]. Formaldehyde transport via diffusion (periplasm), spontaneous (no gene).
- Iron (Fe3+) [periplasm] + GTP [cytosol] + H2O [cytosol] → Iron (Fe3+) [cytosol] + GDP [cytosol] + H+ [cytosol] + Phosphate [cytosol]. Iron (III) transport via ABC system (GTP) (periplasm), encoded by k141_145_226.
- ATP [cytosol] + Enterochelin [cytosol] + H2O [cytosol] → ADP [cytosol] + Enterochelin [periplasm] + H+ [cytosol] + Phosphate [cytosol]. Enterochelin transport2 via ABC system periplasm, encoded by k141_46_4.
- D-Fructose [periplasm] + Phosphoenolpyruvate [cytosol] → D-Fructose 6-phosphate [cytosol] + Pyruvate [cytosol]. Fructose transport via PEP:Pyr PTS (f6p generating) (periplasm), encoded by k141_90_16.
- D-Fructose [periplasm] + Phosphoenolpyruvate [cytosol] → D-Fructose 1-phosphate [cytosol] + Pyruvate [cytosol]. D-fructose transport via PEP:Pyr PTS (periplasm), encoded by k141_90_16.
- L-Fucose [periplasm] + H+ [periplasm] → L-Fucose [cytosol] + H+ [cytosol]. L-fucose transport via proton symport (periplasm), encoded by k141_46_178.
- Fumarate [periplasm] + 3 H+ [periplasm] → Fumarate [cytosol] + 3 H+ [cytosol]. Fumarate transport via proton symport (3 H) (periplasm), encoded by k141_58_19.
- D-Galactarate [periplasm] + H+ [periplasm] → D-Galactarate [cytosol] + H+ [cytosol]. D-galactarte transport via proton symport, reversible (periplasm), encoded by k141_101_11 or k141_46_145.
- ATP [cytosol] + D-Galactose [periplasm] + H2O [cytosol] → ADP [cytosol] + D-Galactose [cytosol] + H+ [cytosol] + Phosphate [cytosol]. D-galactose transport via ABC system (periplasm) (EC 3.6.3.17), encoded by k141_153_25.
- D-Galactose [periplasm] + H+ [periplasm] → D-Galactose [cytosol] + H+ [cytosol]. D-galactose transport in via proton symport (periplasm), encoded by k141_69_133.
- D-Glucuronate [periplasm] + H+ [periplasm] → D-Glucuronate [cytosol] + H+ [cytosol]. D-glucuronate transport via proton symport, reversible (periplasm), encoded by k141_52_21.
- D-Glucose [periplasm] + Phosphoenolpyruvate [cytosol] → D-Glucose 6-phosphate [cytosol] + Pyruvate [cytosol]. D-glucose transport via PEP:Pyr PTS (periplasm), encoded by k141_90_16.
- D-Glucose [periplasm] + H+ [periplasm] → D-Glucose [cytosol] + H+ [cytosol]. D-glucose transport in via proton symport (periplasm), encoded by k141_108_28 or k141_69_133.
- ATP [cytosol] + L-Glutamine [periplasm] + H2O [cytosol] → ADP [cytosol] + L-Glutamine [cytosol] + H+ [cytosol] + Phosphate [cytosol]. L-glutamine transport via ABC system (periplasm) (EC 3.6.3.21), encoded by k141_157_23.
- 4-Aminobutanoate [cytosol] + L-Glutamate [periplasm] ⇌ 4-Aminobutanoate [periplasm] + L-Glutamate [cytosol]. 4-aminobutyrate/glutamate antiport (periplasm), encoded by k141_31_14.
- ATP [cytosol] + L-Glutamate [periplasm] + H2O [cytosol] → ADP [cytosol] + L-Glutamate [cytosol] + H+ [cytosol] + Phosphate [cytosol]. L-glutamate transport via ABC system (periplasm) (EC 3.6.3.21), encoded by k141_148_23 or k141_179_27 or k141_44_17 or k141_85_69.
- L-Glutamate [periplasm] + H+ [periplasm] → L-Glutamate [cytosol] + H+ [cytosol]. L-glutamate transport via proton symport, reversible (periplasm), encoded by k141_81_74.
- D-Glyceraldehyde [periplasm] ⇌ D-Glyceraldehyde [cytosol]. Glyceraldehyde facilitated diffusion (periplasm), encoded by k141_113_1 or k141_83_141.
- Glycolate [periplasm] + H+ [periplasm] → Glycolate [cytosol] + H+ [cytosol]. Glycolate transport via proton symport, reversible (periplasm), encoded by k141_145_31.
- Glycerol [cytosol] ⇌ Glycerol [periplasm]. Glycerol transport via channel (periplasm), encoded by k141_113_1 or k141_83_141 (can also be spontaneous).
- ATP [cytosol] + Reduced glutathione [cytosol] + H2O [cytosol] → ADP [cytosol] + Reduced glutathione [periplasm] + H+ [cytosol] + Phosphate [cytosol]. Glutathione export via ABC system (cytoplasm to periplasm), encoded by k141_140_11 or k141_46_4 or k141_50_22.
- Guanine [periplasm] + H+ [periplasm] → Guanine [cytosol] + H+ [cytosol]. Guanine transport in via proton symport (periplasm), encoded by k141_110_61.
- Guanine [periplasm] ⇌ Guanine [cytosol]. Guanine transport via diffusion (periplasm), encoded by k141_110_61.
- H2O [periplasm] ⇌ H2O [cytosol]. H2O transport via diffusion (periplasm), encoded by k141_113_1 (can also be spontaneous).
- Hydrogen [periplasm] ⇌ Hydrogen [cytosol]. Hydrogen transport diffusion (periplasm), encoded by (k141_174_1 and k141_174_3) (can also be spontaneous).
- Mercury charged 2 [periplasm] → Mercury charged 2 [cytosol]. Mercury  Hg2  transport via diffusion  periplasm to cytoplasm, no gene assigned.
- ATP [cytosol] + H2O [cytosol] + L-Histidine [periplasm] → ADP [cytosol] + H+ [cytosol] + L-Histidine [cytosol] + Phosphate [cytosol]. L-histidine transport via ABC system (periplasm) (EC 3.6.3.21), encoded by k141_19_12 or k141_44_17.
- ATP [cytosol] + H2O [cytosol] + L-Isoleucine [periplasm] → ADP [cytosol] + H+ [cytosol] + L-Isoleucine [cytosol] + Phosphate [cytosol]. L-isoleucine transport via ABC system (periplasm), encoded by k141_164_43 or k141_179_29 or k141_44_17 or (k141_153_25 and k141_179_29) or (k141_179_29 and k141_19_12).
- H+ [periplasm] + Indole [periplasm] → H+ [cytosol] + Indole [cytosol]. Indole transport via proton symport, irreversible (periplasm), encoded by k141_117_10 or (k141_117_10 and k141_51_122) or (k141_117_10 and k141_64_12).
- L-alanine-D-glutamate [periplasm] + H+ [periplasm] → L-alanine-D-glutamate [cytosol] + H+ [cytosol]. L-alanyl-D-glutamate transport in via proton symport (periplasm), encoded by k141_110_4.
- L-alanine-L-glutamate [periplasm] + H+ [periplasm] → L-alanine-L-glutamate [cytosol] + H+ [cytosol]. L-alanyl-L-glutamate transport in via proton symport (periplasm), encoded by k141_110_4.
- H+ [periplasm] + Lactose [cytosol] → H+ [cytosol] + Lactose [periplasm]. Lactose transport via proton aniport (periplasm), encoded by k141_40_22.
- ATP [cytosol] + H2O [cytosol] + L-Leucine [periplasm] → ADP [cytosol] + H+ [cytosol] + L-Leucine [cytosol] + Phosphate [cytosol]. L-leucine transport via ABC system (periplasm), encoded by k141_164_43 or k141_179_29 or k141_19_12 or k141_44_17 or (k141_153_25 and k141_179_29) or (k141_179_29 and k141_19_12).
- H+ [periplasm] + L-Lyxose [periplasm] → H+ [cytosol] + L-Lyxose [cytosol]. L-Lyxose transport via proton symport (periplasm), encoded by k141_157_204.
- H+ [periplasm] + L-Lactate [periplasm] → H+ [cytosol] + L-Lactate [cytosol]. L-lactate reversible transport via proton symport (periplasm), encoded by k141_145_31.
- ATP [cytosol] + H2O [cytosol] + Maltohexaose [periplasm] → ADP [cytosol] + H+ [cytosol] + Maltohexaose [cytosol] + Phosphate [cytosol]. Maltohexaose transport via ABC system (periplasm), encoded by k141_145_66 or k141_157_245.
- ATP [cytosol] + H2O [cytosol] + Maltose [periplasm] → ADP [cytosol] + H+ [cytosol] + Maltose [cytosol] + Phosphate [cytosol]. Maltose transport via ABC system (periplasm) (EC 3.6.3.19), encoded by k141_145_66 or k141_157_245.
- Maltose [periplasm] + Phosphoenolpyruvate [cytosol] → Maltose 6'-phosphate [cytosol] + Pyruvate [cytosol]. Maltose transport via PEP:Pyr PTS (periplasm), encoded by k141_90_16.
- 3 H+ [periplasm] + L-Malate [periplasm] → 3 H+ [cytosol] + L-Malate [cytosol]. Malate transport via proton symport (3 H) (periplasm), encoded by k141_58_19.
- D-Mannose [periplasm] + Phosphoenolpyruvate [cytosol] → D-Mannose 6-phosphate [cytosol] + Pyruvate [cytosol]. D-mannose transport via PEP:Pyr PTS (periplasm), encoded by k141_90_16.
- Methanol [periplasm] ⇌ Methanol [cytosol]. Methanol reversible transport via diffusion (periplasm), spontaneous (no gene).
- H+ [periplasm] + 1-O-methyl-Beta-D-glucuronate [periplasm] → H+ [cytosol] + 1-O-methyl-Beta-D-glucuronate [cytosol]. 1-O-methyl-Beta-D-glucuronate transport via proton symport (periplasm), encoded by k141_164_39.
- ATP [cytosol] + H2O [cytosol] + L-Methionine [periplasm] → ADP [cytosol] + H+ [cytosol] + L-Methionine [cytosol] + Phosphate [cytosol]. L-methionine transport via ABC system (periplasm), encoded by k141_44_17 or k141_74_12 or (k141_145_52 and k141_29_12) or (k141_29_12 and k141_74_12).
- H+ [periplasm] + Magnesium [periplasm] → H+ [cytosol] + Magnesium [cytosol]. Magnesium transport in via proton symport (periplasm), encoded by k141_104_30.
- M-Xylene [periplasm] ⇌ M-Xylene [cytosol]. Passive diffusion, no gene assigned.
- Nitrogen [periplasm] ⇌ Nitrogen [cytosol]. Nitrogen exchange, diffusion (periplasm), no gene assigned.
- H+ [periplasm] + Ammonium [cytosol] → H+ [cytosol] + Ammonium [periplasm]. Ammonia transport out via proton antiport, encoded by k141_74_3.
- ATP [cytosol] + H2O [cytosol] + Nitrate [periplasm] → ADP [cytosol] + H+ [cytosol] + Nitrate [cytosol] + Phosphate [cytosol]. Nitrate transport via ABC system (periplasm) (EC 3.6.3.26), encoded by k141_145_157 or k141_157_245 or k141_86_7.
- H+ [periplasm] + Nitrate [periplasm] → H+ [cytosol] + Nitrate [cytosol]. Nitrate transport in via proton symport (periplasm), encoded by k141_52_21.